Alternate Carbon and Nitrogen source, Dipeptide Metabolism in an organism or community that the file does not name
Subsystem of SRR9219823.asm1 (Gibbons-Lab/2021_microbiome_course_data), a genome-scale metabolic model of an organism or community that the file does not name. It holds 14 reactions and 2 genes.
The model file names no subsystems; reactions are grouped by the subsystem or pathway that their identifiers have in BiGG, VMH, KEGG or MetaCyc, so a group may be only a fragment of its pathway.

1. 1 Pyrroline 2 carboxylate cyclation (1P2CBXLCYCL)
   5-Amino-2-oxopentanoate <=> 1-Pyrroline-2-carboxylate + H2O + H+  (cytosol)
   Genes: none (spontaneous)

2. Aminopeptidase  Ala His (AMPTASEAH)
   L alaninylhistidine + H2O => L-Alanine + L-Histidine  (cytosol)
   Genes: k141_76_121 or k141_77_2

3. Aminopeptidase  Ala Leu (AMPTASEAL)
   L alaninylleucine + H2O => L-Alanine + L-Leucine  (cytosol)
   Genes: k141_76_121 or k141_77_2

4. Hydrolysis of Leucylleucine in the small intestine for cellular uptake (LEULEULAPc), EC 3.4.13
   H2O + Leucylleucine <=> 2 L-Leucine  (cytosol)
   Genes: k141_76_121 or k141_77_2

5. Aminopeptidase  Ala Thr (AMPTASEAT)
   L alaninylthreonine + H2O => L-Alanine + L-Threonine  (cytosol)
   Genes: k141_76_121 or k141_77_2

6. Aminopeptidase  Ala Trp (AMPTASEATRP)
   L alaninyltryptophan + H2O => L-Alanine + L-Tryptophan  (cytosol)
   Genes: k141_76_121 or k141_77_2

7. Aminopeptidase  Gly Gln (AMPTASEGGLN)
   L glycinylglutamine + H2O => L-Glutamine + Glycine  (cytosol)
   Genes: k141_76_121 or k141_77_2

8. Aminopeptidase  Gly Glu (AMPTASEGGLU)
   L glycinylglutamate + H2O => L-Glutamate + Glycine  (cytosol)
   Genes: k141_76_121 or k141_77_2

9. Aminopeptidase  Gly Met (AMPTASEGM)
   L Glycinylmethionine + H2O => Glycine + L-Methionine  (cytosol)
   Genes: k141_76_121 or k141_77_2

10. Aminopeptidase  Gly Ser (AMPTASEGS)
   L glycinylserine + H2O => Glycine + L-Serine  (cytosol)
   Genes: k141_76_121 or k141_77_2

11. Aminopeptidase  His Gly (AMPTASEHG)
   H2O + L histidinylglycine => Glycine + L-Histidine  (cytosol)
   Genes: k141_76_121 or k141_77_2

12. Aminopeptidase  His His (AMPTASEHH)
   H2O + L histidinylhistidine => 2 L-Histidine  (cytosol)
   Genes: k141_76_121 or k141_77_2

13. Hydrolysis of glycylycine for uptake (GLYGLYCNc)
   Glycylglycine + H2O => 2 Glycine  (cytosol)
   Genes: k141_76_121 or k141_77_2

14. Hydrolysis of glycylphenylalanine (GLYPHEHYc), EC 3.4.11.2
   Glycylphenylalanine + H2O => Glycine + L-Phenylalanine  (cytosol)
   Genes: k141_76_121 or k141_77_2